Bordetella pertussis Tohama I SEED model (ModelSEED/ProjectNotebooks): Alanine biosynthesis
Organism: Bordetella pertussis Tohama I
3 reactions and 5 genes.

- Pyruvate + L-Valine <=> L-Alanine + 3-Methyl-2-oxobutanoate in the cytosol. L-Valine:pyruvate aminotransferase (EC 2.6.1.66), encoded by peg.3261.
- L-Alanine <=> D-Alanine in the cytosol. L-Alanine racemase (EC 5.1.1.1), encoded by peg.1072 or peg.1946.
- 2-Oxoglutarate + L-Valine <=> L-Glutamate + 3-Methyl-2-oxobutanoate in the cytosol. L-Valine:2-oxoglutarate aminotransferase (EC 2.6.1.6), encoded by peg.2996 or peg.3154.